One subsystem of ecoli_k12 (kshitijtandon/fisabio-gapseq-workshop), a genome-scale metabolic model of an organism or community that the file does not name: 12 reactions and 6 genes.

- Phosphate + Thymidine <-> Thymine + deoxyribose-1-phosphate in the cytosol. thymidine:phosphate deoxy-alpha-D-ribosyltransferase (EC 2.4.2.2, 2.4.2.4), encoded by NP_418799.1.
- Phosphate + Deoxyguanosine <-> Guanine + deoxyribose-1-phosphate in the cytosol. Deoxyguanosine:orthophosphate ribosyltransferase (EC 2.4.2.1), encoded by NP_416902.1 or NP_417084.1 or NP_418799.1 or NP_418801.1.
- Phosphate + Deoxyuridine <-> Uracil + deoxyribose-1-phosphate in the cytosol. deoxyuridine:orthophosphate 2-deoxy-D-ribosyltransferase (EC 2.4.2.1), encoded by NP_416902.1 or NP_417084.1 or NP_418799.1 or NP_418801.1.
- Phosphate + Uridine <-> Uracil + Ribose 1-phosphate in the cytosol. Uridine:phosphate alpha-D-ribosyltransferase (EC 2.4.2.3, 2.4.2.2), encoded by NP_418275.1 or NP_418799.1.
- Phosphate + Cytidine <-> Cytosine + Ribose 1-phosphate in the cytosol. Cytidine:orthophosphate alpha-D-ribosyltransferase (EC 2.4.2.3, 2.4.2.2), encoded by NP_418275.1.
- Phosphate + Deoxyinosine <-> HYXN + deoxyribose-1-phosphate in the cytosol. Deoxyinosine:orthophosphate ribosyltransferase (EC 2.4.2.1), encoded by NP_416902.1 or NP_417084.1 or NP_418799.1 or NP_418801.1.
- deoxyribose-1-phosphate + 5-FU <-> Phosphate + Floxuridine in the cytosol. 5-fluorodeoxyuridine:phosphate deoxy-alpha-D-ribosyltransferase (EC 2.4.2.2, 2.4.2.4), encoded by NP_418799.1.
- H2O + H+ + Cytidine -> NH3 + Uridine in the cytosol. Cytidine aminohydrolase (EC 3.5.4.5, 3.5.4.14), encoded by NP_416648.1.
- Phosphate + N-D-Ribosylpyrimidine -> H+ + Ribose 1-phosphate + Pyrimidine in the cytosol. Pyrimidine-nucleoside:orthophosphate alpha-D-ribosyltransferase (EC 2.4.2.3, 2.4.2.2), encoded by NP_418275.1.
- H2O + H+ + Deoxycytidine -> NH3 + Deoxyuridine in the cytosol. Deoxycytidine aminohydrolase (EC 3.5.4.5, 3.5.4.14), encoded by NP_416648.1.
- H2O + H+ + 5'-Deoxy-5-fluorocytidine -> NH3 + Doxifluridine in the cytosol. 5'-deoxy-5-fluorocytidine aminohydrolase (EC 3.5.4.5, 3.5.4.14), encoded by NP_416648.1.
- Phosphate + Doxifluridine <-> 5-FU + 5-Deoxyribose-1-phosphate in the cytosol. 5'-deoxy-5-fluorouridine:phosphate deoxy-alpha-D-ribosyltransferase (EC 2.4.2.2, 2.4.2.4), encoded by NP_418799.1.

Genes: NP_418799.1, NP_418275.1, NP_416648.1, NP_416902.1, NP_417084.1, NP_418801.1

Subsystem: pyrimidine deoxyribonucleosides degradation